Andres (Talon-Jost/SynCom): fatty acid beta-oxidation I
Organism: an organism or community that the file does not name
67 reactions and 6 genes.

reaction | equation | compartment | EC | gene rule | PMID
rxn00598_c0: Succinyl-CoA:acetyl-CoA C-acyltransferase | CoA + 3-Oxoadipyl-CoA -> Acetyl-CoA + Succinyl-CoA | cytosol | 2.3.1.16 | gnl_DSMZ_unitig_0_quiver_consensus_3199167_3200423 | -
rxn00676_c0: acetyl-CoA:propanoyl-CoA 2-C-acetyltransferase | Acetyl-CoA + Propionyl-CoA <-> CoA + 2-Methylacetoacetyl-CoA | cytosol | 2.3.1.16 | gnl_DSMZ_unitig_0_quiver_consensus_3199167_3200423 | -
rxn00874_c0: butanoyl-CoA:acetyl-CoA C-butanoyltransferase | Acetyl-CoA + Butyryl-CoA <-> CoA + 3-Oxohexanoyl-CoA | cytosol | 2.3.1.16 | gnl_DSMZ_unitig_0_quiver_consensus_3199167_3200423 | -
rxn03249_c0: (S)-Hydroxyhexanoyl-CoA:NAD+ oxidoreductase | NAD + (S)-Hydroxyhexanoyl-CoA <-> H+ + NADH + 3-Oxohexanoyl-CoA | cytosol | 1.1.1.35 | gnl_DSMZ_unitig_0_quiver_consensus_2001733_2003865 or gnl_DSMZ_unitig_0_quiver_consensus_2122759_2124903 | -
rxn02680_c0: Octanoyl-CoA:acetyl-CoA C-acyltransferase | Acetyl-CoA + Octanoyl-CoA <-> CoA + 3-Oxodecanoyl-CoA | cytosol | 2.3.1.16 | gnl_DSMZ_unitig_0_quiver_consensus_3199167_3200423 | -
rxn03244_c0: (S)-Hydroxydecanoyl-CoA:NAD+ oxidoreductase | NAD + (S)-Hydroxydecanoyl-CoA <-> H+ + NADH + 3-Oxodecanoyl-CoA | cytosol | 1.1.1.35 | gnl_DSMZ_unitig_0_quiver_consensus_2001733_2003865 or gnl_DSMZ_unitig_0_quiver_consensus_2122759_2124903 | -
rxn02804_c0: myristoyl-CoA:acetylCoA C-myristoyltransferase | Acetyl-CoA + Myristoyl-CoA <-> CoA + 3-Oxopalmitoyl-CoA | cytosol | 2.3.1.16 | gnl_DSMZ_unitig_0_quiver_consensus_3199167_3200423 | -
rxn03239_c0: (S)-3-Hydroxyhexadecanoyl-CoA:NAD+ oxidoreductase | NAD + (S)-3-Hydroxyhexadecanoyl-CoA <-> H+ + NADH + 3-Oxopalmitoyl-CoA | cytosol | 1.1.1.35 | gnl_DSMZ_unitig_0_quiver_consensus_2001733_2003865 or gnl_DSMZ_unitig_0_quiver_consensus_2122759_2124903 | -
rxn03243_c0: Decanoyl-CoA:acetyl-CoA C-acyltransferase | Acetyl-CoA + Decanoyl-CoA <-> CoA + 3-Oxododecanoyl-CoA | cytosol | 2.3.1.16 | gnl_DSMZ_unitig_0_quiver_consensus_3199167_3200423 | -
rxn03242_c0: (S)-3-Hydroxydodecanoyl-CoA:NAD+ oxidoreductase | NAD + (S)-3-Hydroxydodecanoyl-CoA <-> H+ + NADH + 3-Oxododecanoyl-CoA | cytosol | 1.1.1.35 | gnl_DSMZ_unitig_0_quiver_consensus_2001733_2003865 or gnl_DSMZ_unitig_0_quiver_consensus_2122759_2124903 | -
rxn03248_c0: Hexanoyl-CoA:acetyl-CoA C-acyltransferase | Acetyl-CoA + Hexanoyl-CoA <-> CoA + 3-Oxooctanoyl-CoA | cytosol | 2.3.1.16 | gnl_DSMZ_unitig_0_quiver_consensus_3199167_3200423 | -
rxn03246_c0: (S)-Hydroxyoctanoyl-CoA:NAD+ oxidoreductase | NAD + (S)-Hydroxyoctanoyl-CoA <-> H+ + NADH + 3-Oxooctanoyl-CoA | cytosol | 1.1.1.35 | gnl_DSMZ_unitig_0_quiver_consensus_2001733_2003865 or gnl_DSMZ_unitig_0_quiver_consensus_2122759_2124903 | -
rxn03796_c0: rxn03796 | CoA + Benzoyl acetyl-CoA <-> H+ + Acetyl-CoA + Benzoyl-CoA | cytosol | 2.3.1.16 | gnl_DSMZ_unitig_0_quiver_consensus_3199167_3200423 | -
rxn05831_c0: Acyl-CoA:acetyl-CoA C-acyltransferase | Acetyl-CoA + Acyl-CoA <-> CoA + 3-Oxoacyl-CoA | cytosol | 2.3.1.16 | gnl_DSMZ_unitig_0_quiver_consensus_3199167_3200423 | -
rxn06037_c0: (3S)-3-Hydroxyacyl-CoA:NAD+ oxidoreductase | NAD + (S)-3-Hydroxyacyl-CoA <-> H+ + NADH + 3-Oxoacyl-CoA | cytosol | 1.1.1.35 | gnl_DSMZ_unitig_0_quiver_consensus_2001733_2003865 or gnl_DSMZ_unitig_0_quiver_consensus_2122759_2124903 | -
rxn06510_c0: Lauroyl-CoA:acetyl-CoA C-acyltransferase | Acetyl-CoA + Lauroyl-CoA <-> CoA + 3-Oxotetradecanoyl-CoA | cytosol | 2.3.1.16 | gnl_DSMZ_unitig_0_quiver_consensus_3199167_3200423 | -
rxn06777_c0: (S)-3-Hydroxytetradecanoyl-CoA:NAD+ oxidoreductase | H+ + NADH + 3-Oxotetradecanoyl-CoA -> NAD + (S)-3-Hydroxytetradecanoyl-CoA | cytosol | 1.1.1.35 | gnl_DSMZ_unitig_0_quiver_consensus_2001733_2003865 or gnl_DSMZ_unitig_0_quiver_consensus_2122759_2124903 | -
rxn03241_c0: (S)-3-Hydroxytetradecanoyl-CoA hydro-lyase | (S)-3-Hydroxytetradecanoyl-CoA <-> H2O + (2E)-Tetradecenoyl-CoA | cytosol | 4.2.1.74 | gnl_DSMZ_unitig_0_quiver_consensus_2001733_2003865 or gnl_DSMZ_unitig_0_quiver_consensus_2122759_2124903 | -
rxn07681_c0: rxn07681 | Acetyl-CoA + OPC6-CoA <-> CoA + 3-Oxo-OPC8-CoA | cytosol | 2.3.1.16 | gnl_DSMZ_unitig_0_quiver_consensus_3199167_3200423 | -
rxn07680_c0: rxn07680 | NAD + 3-Hydroxy-OPC8-CoA <-> H+ + NADH + 3-Oxo-OPC8-CoA | cytosol | 1.1.1.35 | gnl_DSMZ_unitig_0_quiver_consensus_2001733_2003865 or gnl_DSMZ_unitig_0_quiver_consensus_2122759_2124903 | -
rxn07685_c0: rxn07685 | Acetyl-CoA + OPC4-CoA <-> CoA + 3-Oxo-OPC6-CoA | cytosol | 2.3.1.16 | gnl_DSMZ_unitig_0_quiver_consensus_3199167_3200423 | -
rxn07684_c0: rxn07684 | NAD + 3-Hydroxy-OPC6-CoA <-> H+ + NADH + 3-Oxo-OPC6-CoA | cytosol | 1.1.1.35 | gnl_DSMZ_unitig_0_quiver_consensus_2001733_2003865 or gnl_DSMZ_unitig_0_quiver_consensus_2122759_2124903 | -
rxn07689_c0: rxn07689 | Acetyl-CoA + (+)-7-Isojasmonic acid CoA <-> CoA + 3-Oxo-OPC4-CoA | cytosol | 2.3.1.16 | gnl_DSMZ_unitig_0_quiver_consensus_3199167_3200423 | -
rxn07688_c0: rxn07688 | NAD + 3-Hydroxy-OPC4-CoA <-> H+ + NADH + 3-Oxo-OPC4-CoA | cytosol | 1.1.1.35 | gnl_DSMZ_unitig_0_quiver_consensus_2001733_2003865 or gnl_DSMZ_unitig_0_quiver_consensus_2122759_2124903 | -
rxn07727_c0: rxn07727 | Acetyl-CoA + (4Z,7Z,10Z,13Z,16Z,19Z)-Docosahexaenoyl-CoA <-> CoA + (6Z,9Z,12Z,15Z,18Z,21Z)-3-Oxotetracosahexa-6,9,12,15,18,21-enoyl-CoA | cytosol | 2.3.1.16 | gnl_DSMZ_unitig_0_quiver_consensus_3199167_3200423 | -
rxn07743_c0: rxn07743 | Acetyl-CoA + (4Z,7Z,10Z,13Z,16Z)-Docosapentaenoyl-CoA <-> CoA + (6Z,9Z,12Z,15Z,18Z)-3-Oxotetracosapenta-6,9,12,15,18-enoyl-CoA | cytosol | 2.3.1.16 | gnl_DSMZ_unitig_0_quiver_consensus_3199167_3200423 | -
rxn07880_c0: 7-methyl-3-oxo-6-octenoyl-CoA:acetyl-CoA C-acyltransferase | CoA + 7-Methyl-3-oxo-6-octenoyl-CoA <-> Acetyl-CoA + 5-Methylhex-4-enoyl-CoA | cytosol | 2.3.1.16 | gnl_DSMZ_unitig_0_quiver_consensus_3199167_3200423 | -
rxn07884_c0: 3-methylcrotonyl-CoA:acetyl-CoA C-acyltransferase | CoA + 5-Methyl-3-oxo-4-hexenoyl-CoA <-> H+ + Acetyl-CoA + Dimethylacryloyl-CoA | cytosol | 2.3.1.16 | gnl_DSMZ_unitig_0_quiver_consensus_3199167_3200423 | -
rxn02888_c0: 3-Hydroxyisopentyl-CoA hydro-lyase | 3-Hydroxyisovaleryl-CoA <-> H2O + H+ + Dimethylacryloyl-CoA | cytosol | 4.2.1.17 | gnl_DSMZ_unitig_0_quiver_consensus_2001733_2003865 or gnl_DSMZ_unitig_0_quiver_consensus_2122759_2124903 | -
rxn01451_c0: (S)-3-Hydroxybutanoyl-CoA:NAD+ oxidoreductase | NAD + (S)-3-Hydroxybutyryl-CoA <-> H+ + NADH + Acetoacetyl-CoA | cytosol | 1.1.1.35 | gnl_DSMZ_unitig_0_quiver_consensus_2001733_2003865 or gnl_DSMZ_unitig_0_quiver_consensus_2122759_2124903 | -
rxn02181_c0: 3-Hydroxypropionyl-CoA hydro-lyase | 3-Hydroxypropanoyl-CoA <-> H2O + Acrylyl-CoA | cytosol | 4.2.1.17 | gnl_DSMZ_unitig_0_quiver_consensus_2001733_2003865 or gnl_DSMZ_unitig_0_quiver_consensus_2122759_2124903 or gnl_DSMZ_unitig_0_quiver_consensus_2864392_2865180 | -
rxn02345_c0: (S)-3-Hydroxybutanoyl-CoA 3-epimerase | (S)-3-Hydroxybutyryl-CoA <-> (R)-3-Hydroxybutanoyl-CoA | cytosol | 5.1.2.3 | gnl_DSMZ_unitig_0_quiver_consensus_2001733_2003880 or gnl_DSMZ_unitig_0_quiver_consensus_2122759_2124903 | -
rxn02869_c0: 3-cis-Dodecenoyl-CoA delta3-cis-delta2-trans-isomerase | (3Z)-Dodecenoyl-CoA <-> H+ + (2E)-Dodecenoyl-CoA | cytosol | 5.3.3.8 | gnl_DSMZ_unitig_0_quiver_consensus_2001733_2003865 or gnl_DSMZ_unitig_0_quiver_consensus_2122759_2124903 | -
rxn02911_c0: (S)-3-Hydroxydodecanoyl-CoA hydro-lyase | (S)-3-Hydroxydodecanoyl-CoA <-> H2O + (2E)-Dodecenoyl-CoA | cytosol | 4.2.1.74 | gnl_DSMZ_unitig_0_quiver_consensus_2001733_2003865 or gnl_DSMZ_unitig_0_quiver_consensus_2122759_2124903 | -
rxn02934_c0: (2S,3S)-3-Hydroxy-2-methylbutanoyl-CoA hydro-liase | 2-methyl-3-hydroxy-butyryl-CoA <-> H2O + Tiglyl-CoA | cytosol | 4.2.1.17 | gnl_DSMZ_unitig_0_quiver_consensus_2001733_2003865 or gnl_DSMZ_unitig_0_quiver_consensus_2122759_2124903 | -
rxn13450_c0: Enoyl-CoA-hydratase-1 | H2O + H+ + Tiglyl-CoA <-> 3-Hydroxy-2-methyl-butyryl-CoA | cytosol | 4.2.1.17 | gnl_DSMZ_unitig_0_quiver_consensus_2001733_2003865 or gnl_DSMZ_unitig_0_quiver_consensus_2122759_2124903 | -
rxn02949_c0: (S)-3-Hydroxyisobutyryl-CoA hydro-lyase | H2O + Methacrylyl-CoA <-> (S)-3-Hydroxyisobutyryl-CoA | cytosol | 4.2.1.17 | gnl_DSMZ_unitig_0_quiver_consensus_2001733_2003865 or gnl_DSMZ_unitig_0_quiver_consensus_2122759_2124903 | -
rxn03240_c0: (S)-3-Hydroxyhexadecanoyl-CoA hydro-lyase | (S)-3-Hydroxyhexadecanoyl-CoA <-> H2O + (2E)-Hexadecenoyl-CoA | cytosol | 4.2.1.74 | gnl_DSMZ_unitig_0_quiver_consensus_2001733_2003865 or gnl_DSMZ_unitig_0_quiver_consensus_2122759_2124903 | -
rxn03245_c0: (S)-Hydroxydecanoyl-CoA hydro-lyase | (S)-Hydroxydecanoyl-CoA <-> H2O + (2E)-Decenoyl-CoA | cytosol | 4.2.1.74 | gnl_DSMZ_unitig_0_quiver_consensus_2001733_2003865 or gnl_DSMZ_unitig_0_quiver_consensus_2122759_2124903 | -
rxn03247_c0: (S)-Hydroxyoctanoyl-CoA hydro-lyase | (S)-Hydroxyoctanoyl-CoA <-> H2O + (2E)-Octenoyl-CoA | cytosol | 4.2.1.74 | gnl_DSMZ_unitig_0_quiver_consensus_2001733_2003865 or gnl_DSMZ_unitig_0_quiver_consensus_2122759_2124903 | -
rxn03250_c0: (S)-Hydroxyhexanoyl-CoA hydro-lyase | (S)-Hydroxyhexanoyl-CoA <-> H2O + (2E)-Hexenoyl-CoA | cytosol | 4.2.1.74 | gnl_DSMZ_unitig_0_quiver_consensus_2001733_2003865 or gnl_DSMZ_unitig_0_quiver_consensus_2122759_2124903 | -
rxn03254_c0: cis,cis-3,6-Dodecadienoyl-CoA delta3-cis-delta2-trans-isomerase | cis,cis-3,6-Dodecadienoyl-CoA <-> trans,cis-Lauro-2,6-dienoyl-CoA | cytosol | 5.3.3.8 | gnl_DSMZ_unitig_0_quiver_consensus_2001733_2003865 or gnl_DSMZ_unitig_0_quiver_consensus_2122759_2124903 | -
rxn03287_c0: 3alpha,7alpha,24-trihydroxy-5beta-cholestanoyl-CoA:NAD+ oxidoreductase | NAD + 3alpha,7alpha,24-Trihydroxy-5beta-cholestanoyl-CoA <-> H+ + NADH + 3alpha,7alpha-Dihydroxy-5beta-24-oxocholestanoyl-CoA | cytosol | 1.1.1.35 | gnl_DSMZ_unitig_0_quiver_consensus_2001733_2003865 or gnl_DSMZ_unitig_0_quiver_consensus_2122759_2124903 | -
rxn03288_c0: acetyl-CoA C-acyltransferase, putative / 3-ketoacyl-CoA thiolase, putative | CoA + 3alpha,7alpha-Dihydroxy-5beta-24-oxocholestanoyl-CoA -> Propionyl-CoA + Chenodeoxyglycocholoyl-CoA | cytosol | 2.3.1.16 | gnl_DSMZ_unitig_0_quiver_consensus_3199167_3200423 | -
rxn03289_c0: 3alpha,7alpha,12alpha,24-tetrahydroxy-5beta-cholestanoyl-CoA:NAD+ oxidoreductase | NAD + 3alpha,7alpha,12alpha,24-Tetrahydroxy-5beta-cholestanoyl-CoA <-> H+ + NADH + 3alpha,7alpha,12alpha-Trihydroxy-5beta-24-oxocholestanoyl-CoA | cytosol | 1.1.1.35 | gnl_DSMZ_unitig_0_quiver_consensus_2001733_2003865 or gnl_DSMZ_unitig_0_quiver_consensus_2122759_2124903 | -
rxn15495_c0: 3alpha,7alpha,12alpha,24-tetrahydroxy-5beta-cholestanoyl-CoA:NAD+ oxidoreductase | NAD + (24R,25R)-3alpha,7alpha,12alpha,24-Tetrahydroxy-5beta-cholestan-26- oyl-CoA <-> H+ + NADH + 3alpha,7alpha,12alpha-Trihydroxy-5beta-24-oxocholestanoyl-CoA | cytosol | 1.1.1.35 | gnl_DSMZ_unitig_0_quiver_consensus_2001733_2003865 or gnl_DSMZ_unitig_0_quiver_consensus_2122759_2124903 | -
rxn03860_c0: (3S)-3-Hydroxyacyl-CoA:NAD+ oxidoreductase | NAD + (Hydroxymethylphenyl)succinyl-CoA <-> H+ + NADH + Benzoylsuccinyl-CoA | cytosol | 1.1.1.35 | gnl_DSMZ_unitig_0_quiver_consensus_2001733_2003865 or gnl_DSMZ_unitig_0_quiver_consensus_2122759_2124903 | -
rxn04274_c0: cis-2-Methyl-5-isopropylhexa-2,5-dienoyl-CoA hydro-lyase | H2O + cis-2-Methyl-5-isopropylhexa-2,5-dienoyl-CoA <-> 3-Hydroxy-2,6-dimethyl-5-methylene-heptanoyl-CoA | cytosol | 4.2.1.17 | gnl_DSMZ_unitig_0_quiver_consensus_2001733_2003865 or gnl_DSMZ_unitig_0_quiver_consensus_2122759_2124903 | -
rxn04275_c0: trans-2-Methyl-5-isopropylhexa-2,5-dienoyl-CoA hydro-lyase | H2O + trans-2-Methyl-5-isopropylhexa-2,5-dienoyl-CoA <-> 3-Hydroxy-2,6-dimethyl-5-methylene-heptanoyl-CoA | cytosol | 4.2.1.17 | gnl_DSMZ_unitig_0_quiver_consensus_2001733_2003865 or gnl_DSMZ_unitig_0_quiver_consensus_2122759_2124903 | -
rxn04750_c0: (S)-3-hydroxyacyl-CoA:NAD+ oxidoreductase | H+ + NADH + 3-Oxoadipyl-CoA -> NAD + (3S)-3-Hydroxyadipyl-CoA | cytosol | 1.1.1.35 | gnl_DSMZ_unitig_0_quiver_consensus_2001733_2003865 or gnl_DSMZ_unitig_0_quiver_consensus_2122759_2124903 | -
rxn04751_c0: (3S)-3-hydroxyacyl-CoA hydro-lyase | H2O + 5-Carboxy-2-pentenoyl-CoA <-> H+ + (3S)-3-Hydroxyadipyl-CoA | cytosol | 4.2.1.17 | gnl_DSMZ_unitig_0_quiver_consensus_2001733_2003865 or gnl_DSMZ_unitig_0_quiver_consensus_2122759_2124903 | -
rxn06216_c0: (3S)-3-Hydroxyacyl-CoA hydro-lyase | (S)-3-Hydroxyacyl-CoA <-> H2O + trans-2-Enoyl-CoA | cytosol | 4.2.1.74 | gnl_DSMZ_unitig_0_quiver_consensus_2001733_2003865 or gnl_DSMZ_unitig_0_quiver_consensus_2122759_2124903 | -
rxn06347_c0: (3R)-3-Hydroxyacyl-CoA hydro-lyase | (R)-3-Hydroxyacyl-CoA <-> H2O + cis-2,3-Dehydroacyl-CoA | cytosol | 4.2.1.17 | gnl_DSMZ_unitig_0_quiver_consensus_2001733_2003865 or gnl_DSMZ_unitig_0_quiver_consensus_2122759_2124903 | -
rxn06778_c0: (S)-3-Hydroxycapryloyl-CoA 3-epimerase | (S)-3-Hydroxycapryloyl-CoA <-> (R)-3-Hydroxycapryloyl-CoA | cytosol | 5.1.2.3 | gnl_DSMZ_unitig_0_quiver_consensus_2001733_2003880 or gnl_DSMZ_unitig_0_quiver_consensus_2122759_2124903 | -
rxn07679_c0: rxn07679 | 3-Hydroxy-OPC8-CoA <-> H2O + trans-2-Enoyl-OPC8-CoA | cytosol | 4.2.1.74 | gnl_DSMZ_unitig_0_quiver_consensus_2001733_2003865 or gnl_DSMZ_unitig_0_quiver_consensus_2122759_2124903 | -
rxn07683_c0: rxn07683 | 3-Hydroxy-OPC6-CoA <-> H2O + trans-2-Enoyl-OPC6-CoA | cytosol | 4.2.1.74 | gnl_DSMZ_unitig_0_quiver_consensus_2001733_2003865 or gnl_DSMZ_unitig_0_quiver_consensus_2122759_2124903 | -
rxn07687_c0: rxn07687 | 3-Hydroxy-OPC4-CoA <-> H2O + trans-2-Enoyl-OPC4-CoA | cytosol | 4.2.1.74 | gnl_DSMZ_unitig_0_quiver_consensus_2001733_2003865 or gnl_DSMZ_unitig_0_quiver_consensus_2122759_2124903 | -
rxn07882_c0: 3-hydroxy-5-methylhex-4-enoyl-CoA hydro-lyase | H2O + (2E)-5-Methylhexa-2,4-dienoyl-CoA <-> 3-Hydroxy-5-methylhex-4-enoyl-CoA | cytosol | 4.2.1.17 | gnl_DSMZ_unitig_0_quiver_consensus_2001733_2003865 or gnl_DSMZ_unitig_0_quiver_consensus_2122759_2124903 | -
rxn07883_c0: 3-hydroxy-5-methylhex-4-enoyl-CoA:NAD+ oxidoreductase | NAD + 3-Hydroxy-5-methylhex-4-enoyl-CoA <-> H+ + NADH + 5-Methyl-3-oxo-4-hexenoyl-CoA | cytosol | 1.1.1.35 | gnl_DSMZ_unitig_0_quiver_consensus_2001733_2003865 or gnl_DSMZ_unitig_0_quiver_consensus_2122759_2124903 | -
rxn08413_c0: 3-hydroxyacyl-CoA dehydratase (3-hydroxyoctadecanoyl-CoA) | (S)-3-Hydroxyoctadecanoyl-CoA <-> H2O + (2E)-Octadecenoyl-CoA | cytosol | 4.2.1.17 | gnl_DSMZ_unitig_0_quiver_consensus_2001733_2003865 or gnl_DSMZ_unitig_0_quiver_consensus_2122759_2124903 | -
rxn08700_c0: 3-hydroxyacyl-CoA dehydrogenase (3-oxooctadecanoyl-CoA) | NAD + (S)-3-Hydroxyoctadecanoyl-CoA -> H+ + NADH + 3-Oxostearoyl-CoA | cytosol | 1.1.1.35 | gnl_DSMZ_unitig_0_quiver_consensus_2001733_2003865 or gnl_DSMZ_unitig_0_quiver_consensus_2122759_2124903 | -
rxn08767_c0: 3-ketoacyl-CoA thiolase | CoA + 3-Oxostearoyl-CoA -> H+ + Acetyl-CoA + Palmitoyl-CoA | cytosol | 2.3.1.16 | gnl_DSMZ_unitig_0_quiver_consensus_3199167_3200423 | -
rxn08706_c0: hexadecenoyl-coa cis-trans isomerization | Hexadecenoyl-CoA -> H+ + (2E)-Hexadecenoyl-CoA | cytosol | 5.3.3.8 | gnl_DSMZ_unitig_0_quiver_consensus_2001733_2003865 or gnl_DSMZ_unitig_0_quiver_consensus_2122759_2124903 | -
rxn09038_c0: Octadecenoyl-coa cis-trans isomerization | Octadecenoyl-CoA -> (2E)-Octadecenoyl-CoA | cytosol | 5.3.3.8 | gnl_DSMZ_unitig_0_quiver_consensus_2001733_2003865 or gnl_DSMZ_unitig_0_quiver_consensus_2122759_2124903 | -
rxn09288_c0: tetradecenoyl-coa cis-trans isomerization | Tetradecenoyl-CoA -> H+ + (2E)-Tetradecenoyl-CoA | cytosol | 5.3.3.8 | gnl_DSMZ_unitig_0_quiver_consensus_2001733_2003865 or gnl_DSMZ_unitig_0_quiver_consensus_2122759_2124903 | -
rxn11152_c0: Enoyl-CoA hydratase | H2O + H+ + Methacrylyl-CoA <-> 3-Hydroxyisobutyryl-CoA | cytosol | 4.2.1.17 | gnl_DSMZ_unitig_0_quiver_consensus_2001733_2003865 or gnl_DSMZ_unitig_0_quiver_consensus_2122759_2124903 | -
rxn15510_c0: 3-Hydroxy-2-methylpropanoate:NAD+ oxidoreductase | NAD + (2R)-3-hydroxy-2-methylpropanoate <-> H+ + NADH + (2S)-2-methyl-3-oxopropanoate | cytosol | 1.1.1.35 | gnl_DSMZ_unitig_0_quiver_consensus_2001733_2003865 or gnl_DSMZ_unitig_0_quiver_consensus_2122759_2124903 or gnl_DSMZ_unitig_0_quiver_consensus_841034_841906 | -